Cardiolipin Biosynthesis CL(12:0/i-13:0/17:0/17:0) (SMP0193197)

Organism: Homo sapiens
Category: Metabolite Pathway / Metabolic

Description
Cardiolipin (CL) is an important component of the inner mitochondrial membrane where it constitutes about 20% of the total lipid composition. It is essential for the optimal function of numerous enzymes that are involved in mitochondrial energy metabolism (Wikipedia). Cardiolipin biosynthesis occurs mainly in the mitochondria, but there also exists an alternative synthesis route for CDP-diacylglycerol that takes place in the endoplasmic reticulum. This second route may supplement this pathway. All membrane-localized enzymes are coloured dark green in the image. First, dihydroxyacetone phosphate (or glycerone phosphate) from glycolysis is used by the cytosolic enzyme glycerol-3-phosphate dehydrogenase [NAD(+)] to synthesize sn-glycerol 3-phosphate. Second, the mitochondrial outer membrane enzyme glycerol-3-phosphate acyltransferase esterifies an acyl-group to the sn-1 position of sn-glycerol 3-phosphate to form 1-acyl-sn-glycerol 3-phosphate (lysophosphatidic acid or LPA). Third, the enzyme 1-acyl-sn-glycerol-3-phosphate acyltransferase converts LPA into phosphatidic acid (PA or 1,2-diacyl-sn-glycerol 3-phosphate) by esterifying an acyl-group to the sn-2 position of the glycerol backbone. PA is then transferred to the inner mitochondrial membrane to continue cardiolipin synthesis. Fourth, magnesium-dependent phosphatidate cytidylyltransferase catalyzes the conversion of PA into CDP-diacylglycerol. Fifth, CDP-diacylglycerol--glycerol-3-phosphate 3-phosphatidyltransferase synthesizes phosphatidylglycerophosphate (PGP). Sixth, phosphatidylglycerophosphatase and protein-tyrosine phosphatase dephosphorylates PGP to form phosphatidylglycerol (PG). Last, cardiolipin synthase catalyzes the synthesis of cardiolipin by transferring a phosphatidyl group from a second CDP-diacylglycerol to PG. It requires a divalent metal cation cofactor.

References
PMID 16678169, PMID 21173190, PMID 22409430, PMID 16460752, PMID 24549054, PMID 7772607, PMID 14702039, PMID 17974005